103817.8 (emmamglass/ProbioticsAndWomensHealth): Thiamine metabolism
Organism: Janibacter terrae
10 reactions and 16 genes.
The model file names no subsystems; reactions are grouped by the subsystem or pathway that their identifiers have in BiGG, VMH, KEGG or MetaCyc, so a group may be only a fragment of its pathway.
The model names genes by KEGG entries, such as jte:ASJ30_03270. These are probably homologs, not this organism's own genes.

1. Hydroxyethylthiazole Kinase (rxn31983_c), EC 2.7.1.50
   4-Methyl-5--2-hydroxyethyl-thiazole + ATP ⇌ 4-Methyl-5--2-phosphoethyl-thiazole + ADP + H+  (cytosol)
   Genes: jte:ASJ30_03270 or jte:ASJ30_01355

2. Tmp-Ppase (rxn29006_c), EC 2.5.1.3
   H+ + 4-Methyl-5--2-phosphoethyl-thiazole + 4-Amino-2-methyl-5-diphosphomethylpyrimidine ⇌ PPi + Thiamine phosphate  (cytosol)
   Genes: jte:ASJ30_03275 or jte:ASJ30_01350

3. Rxnqt-4191.D (rxn33098_c), EC 3.1.3.-, 3.1.3.100, 3.1.3.2
   Thiamine phosphate + H2O → Thiamin + Phosphate + H+  (cytosol)
   Genes: jte:ASJ30_03870 or jli:EXU32_15005 or llm:llmg_1854 or psuu:Psuf_007680

4. Thiamine Pyrophosphokinase (rxn32226_c), EC 2.7.6.2
   ATP + Thiamin ⇌ AMP + TPP + H+  (cytosol)
   Genes: sit:TM1040_1966

5. Thiamin Diphosphate Phosphohydrolase (rxn31790_c), EC 3.6.1.15
   TPP + H2O ⇌ Phosphate + H+ + Thiamine phosphate  (cytosol)
   Genes: jte:ASJ30_03870 or jli:EXU32_15005 or psuu:Psuf_007680

6. ATP:thiamin-phosphate phosphotransferase (rxn38718_c), EC 2.7.4.16
   ATP + Thiamine phosphate → ADP + TPP  (cytosol)
   Genes: jte:ASJ30_04820 or atw:C0099_13795

7. Thiamin Hydrolase (rxn32104_c), EC 3.5.99.2
   Toxopyrimidine + 4-Methyl-5--2-hydroxyethyl-thiazole → H2O + Thiamin  (cytosol)
   Genes: ars:ADJ73_01850 or cmv:CMUST_05735

8. Hydroxymethylpyrimidine Kinase (Phosphorylating) (rxn28046_c), EC 2.7.1.49
   ATP + Toxopyrimidine ⇌ ADP + H+ + 4-Amino-5-phosphomethyl-2-methylpyrimidine  (cytosol)
   Genes: jte:ASJ30_03255 or jte:ASJ30_01345

9. Hydroxymethylpyrimidine Phosphokinase (rxn28109_c), EC 2.7.4.7
   4-Amino-5-phosphomethyl-2-methylpyrimidine + ATP ⇌ 4-Amino-2-methyl-5-diphosphomethylpyrimidine + ADP  (cytosol)
   Genes: jte:ASJ30_03255 or jte:ASJ30_01345

10. 1-Deoxy-D-Xylulose-5-Phosphate Synthase (rxn27845_c), EC 2.2.1.7
   Pyruvate + H+ + Glyceraldehyde3-phosphate → CO2 + 1-deoxy-D-xylulose5-phosphate  (cytosol)
   Genes: jte:ASJ30_06880

Genes: jte:ASJ30_03270, jte:ASJ30_01355, jte:ASJ30_03870, jli:EXU32_15005, llm:llmg_1854, psuu:Psuf_007680, jte:ASJ30_04820, atw:C0099_13795, ars:ADJ73_01850, cmv:CMUST_05735, jte:ASJ30_03255, jte:ASJ30_01345, jte:ASJ30_03275, jte:ASJ30_01350, jte:ASJ30_06880, sit:TM1040_1966